One subsystem of 33010.11 (emmamglass/PATHGENN), a genome-scale metabolic model of Cutibacterium avidum: 4 reactions and 4 genes.
The model file names no subsystems; reactions are grouped by the subsystem or pathway that their identifiers have in BiGG, VMH, KEGG or MetaCyc, so a group may be only a fragment of its pathway.
Identifiers like prl:BCB70_06930 are KEGG genes, often of other species, which seem to stand in for this genome's matching genes.

1. Ornithine Racemase, EC 5.1.1.10, 5.1.1.12, 5.1.1.9
   Ornithine <=> D-Ornithine  (cytosol)
   Genes: prl:BCB70_06930

2. D-Ornithine 4,5-aminomutase, EC 5.4.3.5
   D-Ornithine <=> 2,4-Diaminopentanoate  (cytosol)
   Genes: pac:PPA2280 or pra:PALO_10895

3. D-Threo-2,4-Diaminopentanoate:Nadp+ Oxidoreductase(Deaminating), EC 1.4.1.12
   H2O + NADP + 2,4-Diaminopentanoate <=> 2-Amino-4-oxopentanoate + NADPH + NH3 + H+  (cytosol)
   Genes: prl:BCB70_06960

4. D-threo-2,4-diaminopentanoate:NAD+ oxidoreductase (deaminating), EC 1.4.1.12
   H2O + NAD + 2,4-Diaminopentanoate <=> NADH + NH3 + H+ + 2-Amino-4-oxopentanoate  (cytosol)
   Genes: prl:BCB70_06960

Subsystem: D-Arginine and D-ornithine metabolism